One subsystem of AGORA2 Salmonella enterica subsp enterica serovar Enteritidis str CDC 2010K 1566, a genome-scale metabolic model of Salmonella enterica subsp enterica serovar Enteritidis str CDC 2010K 1566, version 2.01: 12 reactions and 11 genes.

1. 3-methyl-2-oxobutanoate hydroxymethyltransferase, EC 2.1.2.11
   3-methyl-2-oxobutanoate + Water + 5,10-Methylenetetrahydrofolate => 2-Dehydropantoate + 5,6,7,8-Tetrahydrofolate  (cytosol)
   Genes: 882875.3.3103.peg

2. 2-dehydropantoate 2-reductase, EC 1.1.1.169
   2-Dehydropantoate + proton + Nicotinamide adenine dinucleotide phosphate - reduced => Nicotinamide adenine dinucleotide phosphate + (R)-Pantoate  (cytosol)
   Genes: 882875.3.1243.peg or 882875.3.3855.peg

3. pantothenate synthase, EC 6.3.2.1
   beta-alanine + ATP + (R)-Pantoate => AMP + proton + (R)-Pantothenate + Diphosphate  (cytosol)
   Genes: 882875.3.3102.peg

4. Pantothenate Kinase, EC 2.7.1.33
   ATP + (R)-Pantothenate => D-4-Phosphopantothenate + ADP + proton  (cytosol)
   Genes: 882875.3.3886_7.peg

5. Phosphopantothenate-Cysteine Ligase, EC 6.3.2.-, 6.3.2.5
   D-4-Phosphopantothenate + ATP + L-cysteine => N-((R)-4-Phosphopantothenoyl)-L-cysteine + AMP + proton + Diphosphate  (cytosol)
   Genes: SEEE1566_RS42410

6. Phosphopantothenoylcysteine Decarboxylase, EC 4.1.1.36
   N-((R)-4-Phosphopantothenoyl)-L-cysteine + proton => Carbon dioxide + Pantetheine 4-phosphate  (cytosol)
   Genes: 882875.3.3967.peg

7. Phosphopantetheine Adenylyltransferase (Ec 2.7.7.3)
   ATP + proton + Pantetheine 4-phosphate => Dephospho-CoA + Diphosphate  (cytosol)
   Genes: 882875.3.3962_15.peg

8. Dephospho Coenzyme A Kinase, EC 2.7.1.24
   ATP + Dephospho-CoA => ADP + Coenzyme A + proton  (cytosol)
   Genes: 882875.3.3055_12.peg

9. ATP:Pantothenate 4-Phosphotransferase, EC 2.7.1.33
   ATP + pantetheine <=> ADP + proton + Pantetheine 4-phosphate  (cytosol)
   Genes: 882875.3.3886_7.peg

10. (R)-4-Phosphopantothenate:L-Cysteine Ligase Ec:6.3.2.5
   D-4-Phosphopantothenate + CTP + L-cysteine => N-((R)-4-Phosphopantothenoyl)-L-cysteine + CMP + proton + Diphosphate  (cytosol)
   Genes: 882875.3.3967.peg

11. acyl-carrier protein synthase, EC 2.7.8.7
   apoprotein + Coenzyme A => acyl carrier protein + proton + adenosine 3,5-bismonophosphate(4-)  (cytosol)
   Genes: SEEE1566_RS41915

12. [acyl-carrier-protein] phosphodiesterase, EC 3.1.4.14
   acyl carrier protein + Water => apoprotein + proton + Pantetheine 4-phosphate  (cytosol)
   Genes: SEEE1566_RS29650

Subsystem: CoA synthesis